Styrene degradation in Acinetobacter baumannii MDR-ZJ06
Subsystem of Path2Models BMID000000140641, a genome-scale metabolic model of Acinetobacter baumannii MDR-ZJ06. It holds 5 reactions and 4 genes.
The model assigns no subsystems; reactions are grouped by the KEGG pathway of their KEGG reaction, so a group may be only a fragment of its pathway. Arrows are two-way because the pipeline did not curate directions.

- 4-maleylacetoacetate <=> 4-fumarylacetoacetate(2-) in the intracellular. 4-Maleylacetoacetate cis-trans-isomerase (EC 5.2.1.2), encoded by ABZJ_03801. KEGG R03181.
- H2O + 4-fumarylacetoacetate(2-) <=> H(+) + acetoacetate + fumarate(2-) in the intracellular. 4-fumarylacetoacetate fumarylhydrolase (EC 3.7.1.2), encoded by ABZJ_03800. KEGG R01364.
- H2O + phenylacetaldehyde + NAD(+) <=> 2 H(+) + NADH(2-) + phenylacetate in the intracellular. Phenylacetaldehyde:NAD+ oxidoreductase (EC 1.2.1.39, 1.2.1.5), encoded by ABZJ_02145. KEGG R02536.
- H(+) + H2O + 2-phenylacetamide <=> H(+) + NH4(+) + phenylacetate in the intracellular. 2-phenylacetamide amidohydrolase (EC 3.5.1.4), encoded by ABZJ_02157. KEGG R02540.
- H2O + acrylamide <=> acrylate + NH4(+) in the intracellular. R05551 (EC 3.5.1.4, 3.5.1.49), encoded by ABZJ_02157. KEGG R05551.

Genes: ABZJ_03801, ABZJ_03800, ABZJ_02145, ABZJ_02157